Path2Models BMID000000141977: Riboflavin metabolism
Organism: Xylella fastidiosa (strain 9a5c)
9 reactions and 6 genes.
The model assigns no subsystems; reactions are grouped by the KEGG pathway of their KEGG reaction, so a group may be only a fragment of its pathway. Arrows are two-way because the pipeline did not curate directions.

- H(+) + ATP + flavin mononucleotide ⇌ diphosphate(3-) + FAD in the intracellular. ATP:FMN adenylyltransferase (EC 2.7.7.2), encoded by XF2419. KEGG R00161.
- 3 H2O + GTP ⇌ 2 H(+) + diphosphate(3-) + formate + 2,5-diamino-4-hydroxy-6-(5-phosphonatoribosylamino)pyrimidine(3-) in the intracellular. GTP 7,8-8,9-dihydrolase (diphosphate-forming) (EC 3.5.4.25), encoded by XF0953 or XF1992. KEGG R00425.
- H(+) + H2O + 2,5-diamino-4-hydroxy-6-(5-phosphonatoribosylamino)pyrimidine(3-) ⇌ NH4(+) + 5-amino-6-(5-phospho-D-ribosylamino)uracil in the intracellular. 2,5-Diamino-6-hydroxy-4-(5-phosphoribosylamino)-pyrimidine 2-aminohydrolase (EC 3.5.4.26), encoded by XF0950. KEGG R03459.
- H(+) + 5-amino-6-(5-phospho-D-ribosylamino)uracil + NADPH ⇌ 5-amino-6-(5-phospho-D-ribitylamino)uracil + NADP(+) in the intracellular. 5-amino-6-(5-phosphoribitylamino)uracil:NADP+ 1'-oxidoreductase (EC 1.1.1.193), encoded by XF0950. KEGG R03458.
- H(+) + 1-deoxy-L-glycero-tetrulose 4-phosphate + formate ⇌ D-ribulose 5-phosphate(2-) in the intracellular. D-ribulose 5-phosphate formate-lyase (L-3,4-dihydroxybutan-2-one 4-phosphate-forming) (EC 4.1.99.12), encoded by XF0953. KEGG R07281.
- H(+) + flavin mononucleotide + ADP ⇌ riboflavin + ATP in the intracellular. ATP:riboflavin 5'-phosphotransferase (EC 2.7.1.26), encoded by XF2419. KEGG R00549.
- H(+) + riboflavin + 5-amino-6-(D-ribitylamino)uracil ⇌ H(+) + 2 6,7-dimethyl-8-(1-D-ribityl)lumazine in the intracellular. 6,7-Dimethyl-8-(1-D-ribityl)lumazine:6,7-dimethyl-8-(1-D-ribityl)lumazine 2,3-butanediyltransferase (EC 2.5.1.9), encoded by XF0952. KEGG R00066.
- H(+) + 6,7-dimethyl-8-(1-D-ribityl)lumazine + 2 H2O + phosphate ⇌ H(+) + 1-deoxy-L-glycero-tetrulose 4-phosphate + 5-amino-6-(D-ribitylamino)uracil in the intracellular. 5-amino-6-(D-ribitylamino)uracil butanedionetransferase (EC 2.5.1.78, 2.5.1.9), encoded by XF0954. KEGG R04457.
- H(+) + CDP + flavin mononucleotide ⇌ riboflavin + CTP(3-) in the intracellular. CTP:riboflavin 5'-phosphotransferase (EC 2.7.1.161), encoded by XF2419. KEGG R08574.